Metabolic pathways - Vibrio sp. B1Z05 (part 3 of 3)
KEGG pathway viq01100
Organism: Vibrio sp. B1Z05 (Prokaryotes > Bacteria > other Gammaproteobacteria > Vibrio)
Projected from a reference pathway through KEGG orthologs, so not all of it need apply to this organism.
Only part of this genome's gene assignments is listed here.

[Further reactions]
  Sulfate <=> Adenylyl sulfate. ATP + Sulfate <=> Diphosphate + Adenylyl sulfate (R00529, EC 2.7.7.4). Catalysed by sulfate adenylyltransferase subunit 2: cysD (QV280_16305).
  Sulfite <=> Hydrogen sulfide. Hydrogen sulfide + 3 NADP+ + 3 H2O <=> Sulfite + 3 NADPH + 3 H+ (R00858, EC 1.8.1.2). Catalysed by sulfite reductase (NADPH) hemoprotein beta-component: cysI (QV280_11400).
  (R)-2-Methylmalate <=> 2-Methylmaleate. (R)-2-Methylmalate <=> 2-Methylmaleate + H2O (R03896, EC 4.2.1.35). Catalysed by 3-isopropylmalate/(R)-2-methylmalate dehydratase small subunit: leuD.
  2-Methylmaleate <=> D-erythro-3-Methylmalate. 2-Methylmaleate + H2O <=> D-erythro-3-Methylmalate (R03898, EC 4.2.1.35). Catalysed by 3-isopropylmalate/(R)-2-methylmalate dehydratase small subunit: leuD.
  D-erythro-3-Methylmalate <=> 2-Oxobutanoate. 2-Oxobutanoate + CO2 + NADH + H+ <=> D-erythro-3-Methylmalate + NAD+ (R00994, EC 1.1.1.85). Catalysed by 3-isopropylmalate dehydrogenase: leuB.
  UDP-alpha-D-galactose <=> UDP-glucose. UDP-glucose <=> UDP-alpha-D-galactose (R00291, EC 5.1.3.2). Catalysed by UDP-glucose 4-epimerase: galE (QV280_15095).
  Phenylpyruvate <=> L-Phenylalanine. L-Phenylalanine + 2-Oxoglutarate <=> Phenylpyruvate + L-Glutamate (R00694, EC 2.6.1.9). Catalysed by histidinol-phosphate aminotransferase: hisC.
  Phosphatidylserine <=> Phosphatidylethanolamine. Phosphatidylserine <=> Phosphatidylethanolamine + CO2 (R02055, EC 4.1.1.65). Catalysed by phosphatidylserine decarboxylase: asd (QV280_11610).
  N-Acetyl-D-glucosamine <=> N-Acetyl-D-glucosamine 6-phosphate. ATP + N-Acetyl-D-glucosamine <=> ADP + N-Acetyl-D-glucosamine 6-phosphate (R01201, EC 2.7.1.59). Catalysed by N-acetylglucosamine kinase: nagK (QV280_06315).
  Starch <=> D-Glucose 1-phosphate. Starch + Orthophosphate <=> Amylose + D-Glucose 1-phosphate (R02111, EC 2.4.1.1). Catalysed by 4-alpha-glucanotransferase: malQ (QV280_13930).
  D-Glucose 1-phosphate <=> D-Glucose 6-phosphate (R08639, EC 5.4.2.2). Catalysed by phosphoglucomutase: pgm.
  UDP-N-acetyl-alpha-D-glucosamine <=> UDP-N-acetyl-D-mannosamine (R00420, EC 5.1.3.14). Catalysed by UDP-N-acetylglucosamine 2-epimerase (non-hydrolysing): wecB (QV280_13725).
  2-Oxoadipate <=> Glutaryl-CoA. 2-Oxoadipate + CoA + NAD+ <=> Glutaryl-CoA + CO2 + NADH + H+ (R01933, EC 1.2.1.-). Catalysed by dihydrolipoyl dehydrogenase: lpdA; 2-oxoglutarate dehydrogenase E2 component (dihydrolipoamide succinyltransferase): odhB.
  Malonyl-[acyl-carrier protein] + Hexadecanoyl-[acp] <=> 3-Oxostearoyl-[acp]. Hexadecanoyl-[acp] + Malonyl-[acyl-carrier protein] <=> 3-Oxostearoyl-[acp] + Acyl-carrier protein + CO2 (R07762, EC 2.3.1.41). Catalysed by 3-oxoacyl-[acyl-carrier-protein] synthase I: fabB.
  Propanoyl-CoA <=> Propanoyl phosphate. Propanoyl-CoA + Orthophosphate <=> Propanoyl phosphate + CoA (R00921, EC 2.3.1.8). Catalysed by phosphate acetyltransferase: pta.
  Propanoyl-CoA <=> 2-Methylacetoacetyl-CoA. Propanoyl-CoA + Acetyl-CoA <=> CoA + 2-Methylacetoacetyl-CoA (R00927, EC 2.3.1.16). Catalysed by acetyl-CoA acyltransferase: fadA, fadI.
  Fumarate <=> L-Aspartate. L-Aspartate <=> Fumarate + Ammonia (R00490, EC 4.3.1.1). Catalysed by aspartate ammonia-lyase: aspA (QV280_11815).
  L-Glutamate <=> L-Glutamine. L-Glutamine + H2O <=> L-Glutamate + Ammonia (R00256, EC 3.5.1.2, 6.3.5.5). Catalysed by glutaminase: glsB (QV280_10890); carbamoyl-phosphate synthase large subunit: carB; carbamoyl-phosphate synthase small subunit: carA.
  2-Oxoglutarate <=> L-Glutamate. 2 L-Glutamate + NADP+ <=> L-Glutamine + 2-Oxoglutarate + NADPH + H+ (R00114, EC 1.4.1.13). Catalysed by glutamate synthase (NADPH) large chain: gltB; glutamate synthase (NADPH) small chain: QV280_02050.
  L-Glutamate <=> (S)-1-Pyrroline-5-carboxylate. (S)-1-Pyrroline-5-carboxylate + NAD+ + 2 H2O <=> L-Glutamate + NADH + H+ (R00707, EC 1.2.1.88). Catalysed by RHH-type transcriptional regulator, proline utilization regulon repressor / proline dehydrogenase / delta 1-pyrroline-5-carboxylate dehydrogenase: putA.
  L-erythro-4-Hydroxyglutamate <=> L-1-Pyrroline-3-hydroxy-5-carboxylate. L-1-Pyrroline-3-hydroxy-5-carboxylate + NAD+ + 2 H2O <=> L-erythro-4-Hydroxyglutamate + NADH + H+ (R04444, EC 1.2.1.88). Catalysed by RHH-type transcriptional regulator, proline utilization regulon repressor / proline dehydrogenase / delta 1-pyrroline-5-carboxylate dehydrogenase: putA.
  L-erythro-4-Hydroxyglutamate <=> L-1-Pyrroline-3-hydroxy-5-carboxylate. L-1-Pyrroline-3-hydroxy-5-carboxylate + NADP+ + 2 H2O <=> L-erythro-4-Hydroxyglutamate + NADPH + H+ (R04445, EC 1.2.1.88). Catalysed by RHH-type transcriptional regulator, proline utilization regulon repressor / proline dehydrogenase / delta 1-pyrroline-5-carboxylate dehydrogenase: putA.
  L-erythro-4-Hydroxyglutamate <=> L-4-Hydroxyglutamate semialdehyde. L-erythro-4-Hydroxyglutamate + NADH + H+ <=> L-4-Hydroxyglutamate semialdehyde + NAD+ + H2O (R05051, EC 1.2.1.88). Catalysed by RHH-type transcriptional regulator, proline utilization regulon repressor / proline dehydrogenase / delta 1-pyrroline-5-carboxylate dehydrogenase: putA.
  Pyruvate <=> (S)-Lactate. (S)-Lactate + 2 Ferricytochrome c <=> Pyruvate + 2 Ferrocytochrome c + 2 H+ (R00196, EC 1.1.2.3). Catalysed by L-lactate dehydrogenase (cytochrome): lldD (QV280_13585).
  Acetate <=> Acetyl adenylate. ATP + Acetate <=> Diphosphate + Acetyl adenylate (R00316, EC 6.2.1.1). Catalysed by acetyl-CoA synthetase: acs.
  Acetyl adenylate <=> Acetyl-CoA. Acetyl adenylate + CoA <=> AMP + Acetyl-CoA (R00236, EC 6.2.1.1). Catalysed by acetyl-CoA synthetase: acs.
  Pyruvate <=> Acetyl-CoA. Pyruvate + CoA + NAD+ <=> Acetyl-CoA + CO2 + NADH + H+ (R00209, EC 1.2.1.104). Catalysed by pyruvate dehydrogenase E1 component: aceE (QV280_10355); dihydrolipoyl dehydrogenase: lpdA; pyruvate dehydrogenase E2 component (dihydrolipoyllysine-residue acetyltransferase): aceF (QV280_10350).
  Pyruvate <=> Acetyl-CoA. Acetyl-CoA + Formate <=> CoA + Pyruvate (R00212, EC 2.3.1.54). Catalysed by formate C-acetyltransferase: pflB (QV280_05020).
  Phosphoenolpyruvate <=> Pyruvate. Nucleoside triphosphate + Pyruvate <=> NDP + Phosphoenolpyruvate (R02320, EC 2.7.1.40). Catalysed by pyruvate kinase: pykF.
  Oxaloacetate <=> Pyruvate. Oxaloacetate + 2 Sodium cation <=> Pyruvate + CO2 + 2 Sodium cation (R12212, EC 7.2.4.2). Catalysed by oxaloacetate decarboxylase (Na+ extruding) subunit alpha: oadA (QV280_10485).
  2-Oxoglutarate <=> Succinyl-CoA. 2-Oxoglutarate + CoA + NAD+ <=> Succinyl-CoA + CO2 + NADH + H+ (R08549, EC 1.2.1.105). Catalysed by 2-oxoglutarate dehydrogenase E1 component: sucA; dihydrolipoyl dehydrogenase: lpdA; 2-oxoglutarate dehydrogenase E2 component (dihydrolipoamide succinyltransferase): odhB.
  D-Glutamate <=> D-Glutamine. D-Glutamine + H2O <=> D-Glutamate + Ammonia (R01579, EC 3.5.1.2). Catalysed by glutaminase: glsB.
  Itaconate <=> Itaconyl-CoA. ATP + Itaconate + CoA <=> ADP + Orthophosphate + Itaconyl-CoA (R02404, EC 6.2.1.5). Catalysed by succinyl-CoA synthetase alpha subunit: sucD; succinyl-CoA synthetase beta subunit: sucC.
  GTP <=> Guanosine 3'-diphosphate 5'-triphosphate. ATP + GTP <=> AMP + Guanosine 3'-diphosphate 5'-triphosphate (R00429, EC 2.7.6.5). Catalysed by GTP pyrophosphokinase: relA (QV280_10625); GTP diphosphokinase / guanosine-3',5'-bis(diphosphate) 3'-diphosphatase: spoT (QV280_12090).
  Guanosine 3',5'-bis(diphosphate) <=> GDP. Guanosine 3',5'-bis(diphosphate) + H2O <=> GDP + Diphosphate (R00336, EC 3.1.7.2). Catalysed by GTP diphosphokinase / guanosine-3',5'-bis(diphosphate) 3'-diphosphatase: spoT.
  GDP <=> GTP. GTP + Pyruvate <=> GDP + Phosphoenolpyruvate (R00430, EC 2.7.1.40). Catalysed by pyruvate kinase: pykF.
  GMP <=> Guanosine. ATP + Guanosine <=> ADP + GMP (R01228, EC 2.7.1.73). Catalysed by inosine kinase: QV280_14885.
  Guanine <=> GMP. GMP + Diphosphate <=> Guanine + 5-Phospho-alpha-D-ribose 1-diphosphate (R01229, EC 2.4.2.22, 2.4.2.8). Catalysed by hypoxanthine phosphoribosyltransferase: hpt (QV280_10340); xanthine phosphoribosyltransferase: gpt (QV280_09625).
  Xanthine <=> Xanthosine 5'-phosphate. Xanthosine 5'-phosphate + Diphosphate <=> Xanthine + 5-Phospho-alpha-D-ribose 1-diphosphate (R02142, EC 2.4.2.22, 2.4.2.8). Catalysed by hypoxanthine phosphoribosyltransferase: hpt; xanthine phosphoribosyltransferase: gpt.
  Xanthosine <=> Xanthine. Xanthosine + Orthophosphate <=> Xanthine + alpha-D-Ribose 1-phosphate (R02297, EC 2.4.2.1). Catalysed by purine-nucleoside phosphorylase: deoD.
  Deoxyguanosine <=> dGMP. dGMP + H2O <=> Deoxyguanosine + Orthophosphate (R01968, EC 3.1.3.89). Catalysed by 5'-deoxynucleotidase: yfbR (QV280_03445).
  Deoxyguanosine <=> Guanine. Deoxyguanosine + Orthophosphate <=> Guanine + 2-Deoxy-D-ribose 1-phosphate (R01969, EC 2.4.2.1). Catalysed by purine-nucleoside phosphorylase: deoD.
  GTP <=> dGTP. GTP + Formate <=> dGTP + CO2 + H2O (R11633, EC 1.1.98.6). Catalysed by ribonucleoside-triphosphate reductase (formate): nrdD (QV280_14960).
  Tetrahydrofolate <=> 10-Formyltetrahydrofolate. 10-Formyltetrahydrofolate + H2O <=> Formate + Tetrahydrofolate (R00944, EC 3.5.1.10). Catalysed by formyltetrahydrofolate deformylase: purU (QV280_08830).
  Adenosine <=> Adenine. Adenosine + Orthophosphate <=> Adenine + alpha-D-Ribose 1-phosphate (R01561, EC 2.4.2.1). Catalysed by purine-nucleoside phosphorylase: deoD.
  AMP <=> Adenine. AMP + Diphosphate <=> Adenine + 5-Phospho-alpha-D-ribose 1-diphosphate (R00190, EC 2.4.2.7). Catalysed by adenine phosphoribosyltransferase: apt (QV280_08090).
  dATP <=> dADP. dATP + Pyruvate <=> dADP + Phosphoenolpyruvate (R01138, EC 2.7.1.40). Catalysed by pyruvate kinase: pykF.
  dAMP <=> Deoxyadenosine. dAMP + H2O <=> Deoxyadenosine + Orthophosphate (R02088, EC 3.1.3.89). Catalysed by 5'-deoxynucleotidase: yfbR.
  Deoxyadenosine <=> Adenine. Deoxyadenosine + Orthophosphate <=> Adenine + 2-Deoxy-D-ribose 1-phosphate (R02557, EC 2.4.2.1). Catalysed by purine-nucleoside phosphorylase: deoD.
  ATP <=> dATP. ATP + Formate <=> dATP + CO2 + H2O (R11634, EC 1.1.98.6). Catalysed by ribonucleoside-triphosphate reductase (formate): nrdD.
  1-(5'-Phosphoribosyl)-5-amino-4-imidazolecarboxamide <=> 5-Amino-4-imidazolecarboxyamide. 1-(5'-Phosphoribosyl)-5-amino-4-imidazolecarboxamide + Diphosphate <=> 5-Amino-4-imidazolecarboxyamide + 5-Phospho-alpha-D-ribose 1-diphosphate (R04378, EC 2.4.2.7). Catalysed by adenine phosphoribosyltransferase: apt.
  IMP <=> Inosine. ATP + Inosine <=> ADP + IMP (R01131, EC 2.7.1.73). Catalysed by inosine kinase: QV280_14885.
  Hypoxanthine <=> Deoxyinosine. Deoxyinosine + Orthophosphate <=> Hypoxanthine + 2-Deoxy-D-ribose 1-phosphate (R02748, EC 2.4.2.1). Catalysed by purine-nucleoside phosphorylase: deoD.
  IMP <=> Hypoxanthine. IMP + Diphosphate <=> Hypoxanthine + 5-Phospho-alpha-D-ribose 1-diphosphate (R01132, EC 2.4.2.8). Catalysed by hypoxanthine phosphoribosyltransferase: hpt.
  2-Oxobutanoate <=> Propanoyl-CoA. 2-Oxobutanoate + CoA <=> Propanoyl-CoA + Formate (R06987, EC 2.3.1.54). Catalysed by formate C-acetyltransferase: pflB.
  alpha-D-Glucose 6-phosphate <=> alpha-D-Glucose. Protein N(pi)-phospho-L-histidine + D-Glucose <=> Protein histidine + alpha-D-Glucose 6-phosphate (R02738, EC 2.7.1.199). Catalysed by sugar PTS system EIIA component: crr (QV280_09165); glucose PTS system EIICB or EIICBA component: ptsG (QV280_07235), ptsG (QV280_08485).
  CMP <=> Cytidine. ATP + Cytidine <=> ADP + CMP (R00513, EC 2.7.1.48). Catalysed by uridine kinase: udk (QV280_08435).
  CMP <=> Cytidine. UTP + Cytidine <=> UDP + CMP (R00516). Catalysed by uridine kinase: udk.
  CMP <=> Cytidine. GTP + Cytidine <=> GDP + CMP (R00517, EC 2.7.1.48). Catalysed by uridine kinase: udk.
  CMP <=> Cytidine. dATP + Cytidine <=> dADP + CMP (R01548). Catalysed by uridine kinase: udk.
  CMP <=> Cytidine. dGTP + Cytidine <=> dGDP + CMP (R02091). Catalysed by uridine kinase: udk.
  CMP <=> Cytidine. dCTP + Cytidine <=> dCDP + CMP (R02371). Catalysed by uridine kinase: udk.
  CMP <=> Cytidine. dUTP + Cytidine <=> dUDP + CMP (R02372). Catalysed by uridine kinase: udk.
  CDP <=> CMP. ATP + CMP <=> ADP + CDP (R00512, EC 2.7.4.25). Catalysed by CMP/dCMP kinase: cmk (QV280_07965).
  dUDP <=> dUMP. ATP + dUMP <=> ADP + dUDP (R02098, EC 2.7.4.9). Catalysed by dTMP kinase: tmk.
  dUTP <=> UTP. UTP + Formate <=> dUTP + CO2 + H2O (R11635, EC 1.1.98.6). Catalysed by ribonucleoside-triphosphate reductase (formate): nrdD.
  CTP <=> dCTP. CTP + Formate <=> dCTP + CO2 + H2O (R11636, EC 1.1.98.6). Catalysed by ribonucleoside-triphosphate reductase (formate): nrdD.
  L-Serine <=> 5,10-Methylenetetrahydromethanopterin. L-Serine + 5,6,7,8-Tetrahydromethanopterin <=> 5,10-Methylenetetrahydromethanopterin + Glycine + H2O (R09099, EC 2.1.2.1). Catalysed by glycine hydroxymethyltransferase: glyA.
  Uroporphyrinogen I <=> Coproporphyrinogen I. Uroporphyrinogen I <=> Coproporphyrinogen I + 4 CO2 (R04972, EC 4.1.1.37). Catalysed by uroporphyrinogen decarboxylase: hemE.
  alpha-D-Ribose 1-phosphate <=> D-Ribose 5-phosphate (R01057, EC 5.4.2.2). Catalysed by phosphoglucomutase: pgm.
  UMP <=> Uracil. UMP + Diphosphate <=> Uracil + 5-Phospho-alpha-D-ribose 1-diphosphate (R00966, EC 2.4.2.9). Catalysed by uracil phosphoribosyltransferase: upp (QV280_09275).
  UMP <=> Uridine. UTP + Uridine <=> UDP + UMP (R00967). Catalysed by uridine kinase: udk.
  UMP <=> Uridine. GTP + Uridine <=> GDP + UMP (R00968, EC 2.7.1.48). Catalysed by uridine kinase: udk.
  UMP <=> Uridine. ITP + Uridine <=> IDP + UMP (R00970). Catalysed by uridine kinase: udk.
  UMP <=> Uridine. dGTP + Uridine <=> dGDP + UMP (R01880). Catalysed by uridine kinase: udk.
  UMP <=> Uridine. dTTP + Uridine <=> dTDP + UMP (R02097). Catalysed by uridine kinase: udk.
  UMP <=> Uridine. dCTP + Uridine <=> dCDP + UMP (R02327). Catalysed by uridine kinase: udk.
  UMP <=> Uridine. dUTP + Uridine <=> dUDP + UMP (R02332). Catalysed by uridine kinase: udk.
  Inositol 1-phosphate <=> myo-Inositol. Inositol 1-phosphate + H2O <=> myo-Inositol + Orthophosphate (R01185, EC 3.1.3.25). Catalysed by myo-inositol-1(or 4)-monophosphatase: suhB.
  Links Ubiquinol and Ubiquinone. 2 Ubiquinol + Oxygen + 4 H+ <=> 2 Ubiquinone + 2 H2O + 4 H+ (R11325, EC 7.1.1.7). Catalysed by cytochrome bd ubiquinol oxidase subunit I: cydA (QV280_07700).
  Carboxynorspermidine <=> Norspermidine. Carboxynorspermidine <=> Norspermidine + CO2 (R09082, EC 4.1.1.96). Catalysed by carboxynorspermidine decarboxylase: nspC (QV280_05715).
  UDP-N-acetylmuramoyl-L-alanyl-D-glutamyl-6-carboxy-L-lysyl-D-alanyl-D-alanine <=> Undecaprenyl-diphospho-N-acetylmuramoyl-L-alanyl-D-glutamyl-meso-2,6-diaminopimeloyl-D-alanyl-D-alanine. UDP-N-acetylmuramoyl-L-alanyl-D-glutamyl-6-carboxy-L-lysyl-D-alanyl-D-alanine + di-trans,poly-cis-Undecaprenyl phosphate <=> UMP + Undecaprenyl-diphospho-N-acetylmuramoyl-L-alanyl-D-glutamyl-meso-2,6-diaminopimeloyl-D-alanyl-D-alanine (R05630, EC 2.7.8.13). Catalysed by phospho-N-acetylmuramoyl-pentapeptide-transferase: mraY (QV280_01945).
  Nicotinate D-ribonucleoside <=> Nicotinate. Nicotinate D-ribonucleoside + Orthophosphate <=> Nicotinate + alpha-D-Ribose 1-phosphate + H+ (R02295, EC 2.4.2.1). Catalysed by purine-nucleoside phosphorylase: deoD.
  NAD+ <=> NADP+. NADPH + NAD+ + H+ <=> NADP+ + NADH + H+ (R13176, EC 7.1.1.1). Catalysed by proton-translocating NAD(P)+ transhydrogenase subunit beta: pntB (QV280_15030).
  dGDP <=> dGTP. dGTP + Pyruvate <=> dGDP + Phosphoenolpyruvate (R01858, EC 2.7.1.40). Catalysed by pyruvate kinase: pykF.
  dCDP <=> dCMP. ATP + dCMP <=> ADP + dCDP (R01665, EC 2.7.4.25). Catalysed by CMP/dCMP kinase: cmk.
  2-Dehydro-3-deoxy-D-gluconate <=> (4S)-4,6-Dihydroxy-2,5-dioxohexanoate. 2-Dehydro-3-deoxy-D-gluconate + NAD+ <=> (4S)-4,6-Dihydroxy-2,5-dioxohexanoate + NADH + H+ (R01542, EC 1.1.1.127). Catalysed by 2-dehydro-3-deoxy-D-gluconate 5-dehydrogenase: kduD (QV280_16875).
  O-Phospho-L-serine <=> L-Cysteine. O-Phospho-L-serine + Hydrogen sulfide <=> L-Cysteine + Orthophosphate (R07274, EC 2.5.1.47). Catalysed by cysteine synthase: cysK.
  Thymine <=> Thymidine. Thymidine + Orthophosphate <=> Thymine + 2-Deoxy-D-ribose 1-phosphate (R01570, EC 2.4.2.4). Catalysed by thymidine phosphorylase: deoA (QV280_02665).
  Thymidine <=> dTMP. dTMP + H2O <=> Thymidine + Orthophosphate (R01569, EC 3.1.3.89). Catalysed by 5'-deoxynucleotidase: yfbR.
  3-Oxopimeloyl-CoA <=> Glutaryl-CoA. 3-Oxopimeloyl-CoA + CoA <=> Glutaryl-CoA + Acetyl-CoA (R05586, EC 2.3.1.16). Catalysed by acetyl-CoA acyltransferase: fadA, fadI.
  Urea <=> HCO3-. Urea + 2 H2O <=> HCO3- + 2 Ammonia (R13420, EC 3.5.1.5). Catalysed by urease subunit alpha: ureC (QV280_13185).
  Maltose <=> D-Glucose. Amylose + n D-Glucose <=> n Maltose (R05196, EC 2.4.1.25). Catalysed by 4-alpha-glucanotransferase: malQ.
  Propanoate <=> Propanoyl-CoA. ATP + Propanoate + CoA <=> AMP + Diphosphate + Propanoyl-CoA (R00925, EC 6.2.1.1). Catalysed by acetyl-CoA synthetase: acs.
  D-Tagatose 6-phosphate <=> D-Tagatose 1,6-bisphosphate. D-Tagatose 6-phosphate + ATP <=> D-Tagatose 1,6-bisphosphate + ADP (R03236, EC 2.7.1.11). Catalysed by 6-phosphofructokinase 1: pfkA.
  D-Tagatose 6-phosphate <=> D-Tagatose 1,6-bisphosphate. CTP + D-Tagatose 6-phosphate <=> CDP + D-Tagatose 1,6-bisphosphate (R03237, EC 2.7.1.11). Catalysed by 6-phosphofructokinase 1: pfkA.
  D-Tagatose 6-phosphate <=> D-Tagatose 1,6-bisphosphate. UTP + D-Tagatose 6-phosphate <=> UDP + D-Tagatose 1,6-bisphosphate (R03238, EC 2.7.1.11). Catalysed by 6-phosphofructokinase 1: pfkA.
  D-Tagatose 6-phosphate <=> D-Tagatose 1,6-bisphosphate. ITP + D-Tagatose 6-phosphate <=> IDP + D-Tagatose 1,6-bisphosphate (R03239, EC 2.7.1.11). Catalysed by 6-phosphofructokinase 1: pfkA.
  myo-Inositol 4-phosphate <=> myo-Inositol. myo-Inositol 4-phosphate + H2O <=> myo-Inositol + Orthophosphate (R01186, EC 3.1.3.25). Catalysed by myo-inositol-1(or 4)-monophosphatase: suhB.
  Carboxyspermidine <=> Spermidine. Carboxyspermidine <=> Spermidine + CO2 (R09081, EC 4.1.1.96). Catalysed by carboxynorspermidine decarboxylase: nspC.
  3,4-Dihydroxymandelaldehyde <=> 3,4-Dihydroxyphenylethyleneglycol. 3,4-Dihydroxyphenylethyleneglycol + NAD+ <=> 3,4-Dihydroxymandelaldehyde + NADH + H+ (R04880, EC 1.1.1.1). Catalysed by acetaldehyde dehydrogenase / alcohol dehydrogenase: adhE.
  L-Glutamate 5-semialdehyde <=> L-Glutamate. L-Glutamate 5-semialdehyde + NAD+ + H2O <=> L-Glutamate + NADH + H+ (R00245, EC 1.2.1.88). Catalysed by RHH-type transcriptional regulator, proline utilization regulon repressor / proline dehydrogenase / delta 1-pyrroline-5-carboxylate dehydrogenase: putA.
  sn-Glycerol 3-phosphate <=> Glycerone phosphate. sn-Glycerol 3-phosphate + NAD+ <=> Glycerone phosphate + NADH + H+ (R00842, EC 1.1.1.94). Catalysed by glycerol-3-phosphate dehydrogenase (NAD(P)+): gpsA (QV280_11725).
  sn-Glycerol 3-phosphate <=> Glycerone phosphate. sn-Glycerol 3-phosphate + NADP+ <=> Glycerone phosphate + NADPH + H+ (R00844, EC 1.1.1.94). Catalysed by glycerol-3-phosphate dehydrogenase (NAD(P)+): gpsA.
  CDP-diacylglycerol <=> Phosphatidylglycerophosphate. CDP-diacylglycerol + sn-Glycerol 3-phosphate <=> CMP + Phosphatidylglycerophosphate (R01801, EC 2.7.8.5). Catalysed by CDP-diacylglycerol---glycerol-3-phosphate 3-phosphatidyltransferase: pgsA (QV280_05665).
  D-Glucose 6-phosphate <=> D-Fructose 6-phosphate (R00771, EC 5.3.1.9). Catalysed by glucose-6-phosphate isomerase: pgi.
  Cys-Gly <=> Glycine + L-Cysteine. Cys-Gly + H2O <=> L-Cysteine + Glycine (R00899, EC 3.4.11.1, 3.4.11.23). Catalysed by leucyl aminopeptidase: pepA (QV280_11110); PepB aminopeptidase: pepB (QV280_10045).
  R-S-Cysteinylglycine <=> S-Substituted L-cysteine. R-S-Cysteinylglycine + H2O <=> S-Substituted L-cysteine + Glycine (R04951, EC 3.4.11.1, 3.4.11.23). Catalysed by leucyl aminopeptidase: pepA; PepB aminopeptidase: pepB.
  Glutathione disulfide <=> Glutathione. 2 Glutathione + NADP+ <=> Glutathione disulfide + NADPH + H+ (R00115, EC 1.8.1.7). Catalysed by glutathione reductase (NADPH): gorA (QV280_00335).
  L-Asparagine <=> L-Aspartate. L-Asparagine + H2O <=> L-Aspartate + Ammonia (R00485, EC 3.5.1.1). Catalysed by L-asparaginase: ansA (QV280_08010).
  L-Asparagine <=> L-Aspartate. ATP + L-Aspartate + L-Glutamine + H2O <=> AMP + Diphosphate + L-Asparagine + L-Glutamate (R00578, EC 6.3.5.4). Catalysed by asparagine synthase (glutamine-hydrolysing): asnB (QV280_09055).
  ITP <=> IDP. ATP + IDP <=> ADP + ITP (R00722, EC 2.7.4.6). Catalysed by nucleoside-diphosphate kinase: ndk.
  Ethanol <=> Acetaldehyde. Ethanol + NAD+ <=> Acetaldehyde + NADH + H+ (R00754, EC 1.1.1.1). Catalysed by acetaldehyde dehydrogenase / alcohol dehydrogenase: adhE.
  Butanal <=> Butanoyl-CoA. Butanal + CoA + NAD+ <=> Butanoyl-CoA + NADH + H+ (R01172, EC 1.2.1.10). Catalysed by acetaldehyde dehydrogenase / alcohol dehydrogenase: adhE.
  Deoxycytidine <=> dCMP. dCMP + H2O <=> Deoxycytidine + Orthophosphate (R01664, EC 3.1.3.89). Catalysed by 5'-deoxynucleotidase: yfbR.
  Nicotinamide-beta-riboside <=> Nicotinamide. Nicotinamide-beta-riboside + Orthophosphate <=> Nicotinamide + alpha-D-Ribose 1-phosphate (R02294, EC 2.4.2.1). Catalysed by purine-nucleoside phosphorylase: deoD.
  Deoxyuridine <=> dUMP. dUMP + H2O <=> Deoxyuridine + Orthophosphate (R02102, EC 3.1.3.89). Catalysed by 5'-deoxynucleotidase: yfbR.
  Deoxyuridine <=> Uracil. Deoxyuridine + Orthophosphate <=> Uracil + 2-Deoxy-D-ribose 1-phosphate (R02484, EC 2.4.2.3, 2.4.2.4, 2.4.2.1). Catalysed by uridine phosphorylase: udp; thymidine phosphorylase: deoA; purine-nucleoside phosphorylase: deoD.
  (R)-S-Lactoylglutathione <=> Methylglyoxal. (R)-S-Lactoylglutathione <=> Glutathione + Methylglyoxal (R02530, EC 4.4.1.5). Catalysed by lactoylglutathione lyase: gloA (QV280_04100).
  beta-D-Fructose 6-phosphate <=> alpha-D-Glucose 6-phosphate. alpha-D-Glucose 6-phosphate <=> beta-D-Fructose 6-phosphate (R02740, EC 5.3.1.9). Catalysed by glucose-6-phosphate isomerase: pgi.
  (3R)-3-Hydroxyacyl-[acyl-carrier protein] <=> trans-2,3-Dehydroacyl-[acyl-carrier protein]. (3R)-3-Hydroxyacyl-[acyl-carrier protein] <=> trans-2,3-Dehydroacyl-[acyl-carrier protein] + H2O (R10208, EC 4.2.1.59). Catalysed by 3-hydroxyacyl-[acyl-carrier protein] dehydratase / trans-2-decenoyl-[acyl-carrier protein] isomerase: fabA.
  UDPMurNAc(oyl-L-Ala-D-gamma-Glu-L-Lys-D-Ala-D-Ala) <=> MurAc(oyl-L-Ala-D-gamma-Glu-L-Lys-D-Ala-D-Ala)-diphospho-undecaprenol. UDPMurNAc(oyl-L-Ala-D-gamma-Glu-L-Lys-D-Ala-D-Ala) + di-trans,poly-cis-Undecaprenyl phosphate <=> UMP + MurAc(oyl-L-Ala-D-gamma-Glu-L-Lys-D-Ala-D-Ala)-diphospho-undecaprenol (R05629, EC 2.7.8.13). Catalysed by phospho-N-acetylmuramoyl-pentapeptide-transferase: mraY.
  Carbamate <=> Carbamoyl phosphate. ATP + Carbamate <=> ADP + Carbamoyl phosphate (R01395, EC 6.3.5.5). Catalysed by carbamoyl-phosphate synthase large subunit: carB; carbamoyl-phosphate synthase small subunit: carA.
  Glutaminyl-tRNA <=> L-Glutamine. ATP + L-Glutamine + tRNA(Gln) <=> AMP + Diphosphate + Glutaminyl-tRNA (R03652, EC 6.1.1.18). Catalysed by glutaminyl-tRNA synthetase: glnS (QV280_09025).
  trans-3-Chloroallyl aldehyde <=> trans-3-Chloro-2-propene-1-ol. trans-3-Chloro-2-propene-1-ol + NAD+ <=> trans-3-Chloroallyl aldehyde + NADH + H+ (R05233, EC 1.1.1.1). Catalysed by acetaldehyde dehydrogenase / alcohol dehydrogenase: adhE.
  cis-3-Chloroallyl aldehyde <=> cis-3-Chloro-2-propene-1-ol. cis-3-Chloro-2-propene-1-ol + NAD+ <=> cis-3-Chloroallyl aldehyde + NADH + H+ (R05234, EC 1.1.1.1). Catalysed by acetaldehyde dehydrogenase / alcohol dehydrogenase: adhE.
  (S)-2-Aminobutanoate <=> gamma-L-Glutamyl-L-2-aminobutyrate. ATP + L-Glutamate + (S)-2-Aminobutanoate <=> ADP + Orthophosphate + gamma-L-Glutamyl-L-2-aminobutyrate (R10993, EC 6.3.2.2). Catalysed by glutamate---cysteine ligase: gshA.
  gamma-L-Glutamyl-L-2-aminobutyrate <=> Ophthalmate. ATP + gamma-L-Glutamyl-L-2-aminobutyrate + Glycine <=> ADP + Orthophosphate + Ophthalmate (R10994, EC 6.3.2.3). Catalysed by glutathione synthase: gshB.
  Acyl-[acyl-carrier protein] + Malonyl-[acyl-carrier protein] <=> 3-Oxoacyl-[acyl-carrier protein] + CO2 + Acyl-carrier protein (R02768, EC 2.3.1.41). Catalysed by 3-oxoacyl-[acyl-carrier-protein] synthase I: fabB.

[Other genes on the map]
  ccoO (QV280_06400): cytochrome c oxidase cbb3-type subunit II [K00405]
  cydX (QV280_07690): cytochrome bd-I ubiquinol oxidase subunit X [K00424; EC 7.1.1.7]
  atpE (QV280_12875): F-type H+-transporting ATPase subunit c [K02110]
  atpA (QV280_12860): F-type H+/Na+-transporting ATPase subunit alpha [K02111; EC 7.1.2.2, 7.2.2.1]
  atpA (QV280_13295): F-type H+/Na+-transporting ATPase subunit alpha [K02111; EC 7.1.2.2, 7.2.2.1]
  atpD (QV280_12850): F-type H+/Na+-transporting ATPase subunit beta [K02112; EC 7.1.2.2, 7.2.2.1]
  atpD (QV280_13305): F-type H+/Na+-transporting ATPase subunit beta [K02112; EC 7.1.2.2, 7.2.2.1]
  atpG (QV280_12855): F-type H+-transporting ATPase subunit gamma [K02115]
  ctaD (QV280_17010): cytochrome c oxidase subunit I [K02274; EC 7.1.1.9]

[Modules complete in this genome]
  Cysteine biosynthesis, serine => cysteine (M00021)
  De novo purine biosynthesis, PRPP + glutamine => IMP (M00048)
  Adenine ribonucleotide biosynthesis, IMP => ADP,ATP (M00049)
  Cytochrome c oxidase, cbb3-type (M00156)
  ADP-LDmanHep biosynthesis, sedoheptulose-7P => ADP-LDmanHep (M00064)
  Succinate dehydrogenase, prokaryotes (M00149)
  Citrate cycle, first carbon oxidation, oxaloacetate => 2-oxoglutarate (M00010)
  Citrate cycle, second carbon oxidation, 2-oxoglutarate => oxaloacetate (M00011)
  Gluconeogenesis, oxaloacetate => fructose-6P (M00003)
  Glutathione biosynthesis, glutamate => glutathione (M00118)
  Pentose phosphate pathway, non-oxidative phase, fructose-6P => ribose-5P (M00007)
  Cytochrome c oxidase, prokaryotes (M00155)
  Ascorbate degradation, ascorbate => D-xylulose-5P (M00550)
  Dissimilatory nitrate reduction, nitrate => ammonia (M00530)
  Isoleucine biosynthesis, threonine => 2-oxobutanoate => isoleucine (M00570)
  F-type ATPase, prokaryotes and chloroplasts (M00157)
  Phosphate acetyltransferase-acetate kinase pathway, acetyl-CoA => acetate (M00579)
  Leucine biosynthesis, 2-oxoisovalerate => 2-oxoisocaproate (M00432)
  Pyruvate oxidation, pyruvate => acetyl-CoA (M00307)
  Glycogen biosynthesis, glucose-1P => glycogen/starch (M00854)
  Lipoic acid biosynthesis, plants and bacteria, octanoyl-ACP => dihydrolipoyl-E2/H (M00881)
  Proline degradation, proline => glutamate (M00970)
  UDP-GlcNAc biosynthesis, prokaryotes, Fru-6P => UDP-GlcNAc (M00909)
  UDP-MurNAc biosynthesis, Fru-6P => UDP-MurNAc (M00995)
  PreQ1 biosynthesis, GTP => 7-Aminomethyl-7-deazaguanine (M00988)
  UDP-ManNAcA biosynthesis, UDP-GlcNAc => UDP-ManNAcA (M01014)
